One subsystem of AGORA2 Leuconostoc citreum LBAE C11, a genome-scale metabolic model of Leuconostoc citreum LBAE C11, version 2.01: 3 reactions and 4 genes.
Reactions are grouped by the subsystem they have in other AGORA2 strains.

1. Glucosyltransferase IV, reversible, EC 2.4.1.-
   phosphate + Sucrose <=> D-Fructose + D-Glucose 1-phosphate  (cytoplasm)
   Genes: LEUCOC11_RS07760 or LEUCOC11_RS04030

2. 3-deoxy-D-manno-octulosonic-acid 8-phosphate synthease, reversible, EC 2.5.1.55
   D-Arabinose 5-phosphate + H2O + Phosphoenolpyruvate <=> 3-Deoxy-D-manno-octulosonate 8-phosphate + phosphate  (cytoplasm)
   Genes: LEUCOC11_RS09620

3. dTDP-4-dehydrorhamnose reductase, reversible, EC 1.1.1.133
   dTDP-4-dehydro-6-deoxy-L-mannose(2-) + H+ + NADPH <=> dTDP-L-rhamnose + NADP+  (cytoplasm)
   Genes: LEUCOC11_RS09545

Subsystem: Lipopolysaccharide biosynthesis